Phenylalanine, tyrosine and tryptophan biosynthesis in Fervidobacterium pennivorans (strain DSM 9078 / Ven5)
Subsystem of Path2Models BMID000000141569, a genome-scale metabolic model of Fervidobacterium pennivorans (strain DSM 9078 / Ven5). It holds 9 reactions and 4 genes.
The model assigns no subsystems; reactions are grouped by the KEGG pathway of their KEGG reaction, so a group may be only a fragment of its pathway. Arrows are two-way because the pipeline did not curate directions.

- H2O + D-glyceraldehyde 3-phosphate + L-tryptophan zwitterion <-> L-serine + (1S,2R)-1-C-(indol-3-yl)glycerol 3-phosphate(2-) in the intracellular. L-serine hydro-lyase [adding 1-C-(indol-3-yl)glycerol 3-phosphate; L-tryptophan and glyceraldehyde-3-phosphate-forming] (EC 4.2.1.20), encoded by Ferpe_1259. KEGG R02722.
- H2O + L-tryptophan zwitterion <-> indole + L-serine in the intracellular. L-serine hydro-lyase (adding indole; L-tryptophan-forming) (EC 4.2.1.122, 4.2.1.20), encoded by Ferpe_1259. KEGG R00674.
- 2-oxoglutarate + L-tyrosine zwitterion <-> 3-(4-hydroxyphenyl)pyruvate + L-glutamate in the intracellular. L-tyrosine:2-oxoglutarate aminotransferase (EC 2.6.1.1, 2.6.1.5, 2.6.1.57, 2.6.1.9), encoded by Ferpe_1083 or Ferpe_1560 or Ferpe_1706. KEGG R00734.
- H(+) + H2O + dioxygen + L-tyrosine zwitterion <-> H(+) + NH4(+) + 3-(4-hydroxyphenyl)pyruvate + hydrogen peroxide in the intracellular. L-Tyrosine:oxygen oxidoreductase (deaminating) (EC 1.4.3.2), encoded by Ferpe_1083 or Ferpe_1560 or Ferpe_1706. KEGG R00729.
- pyruvate + L-tyrosine zwitterion <-> 3-(4-hydroxyphenyl)pyruvate + L-alanine zwitterion in the intracellular. L-tyrosine:pyruvate aminotransferase (EC 2.6.1.58), encoded by Ferpe_1083 or Ferpe_1560 or Ferpe_1706. KEGG R09254.
- pyruvate + L-phenylalanine <-> keto-phenylpyruvate + L-alanine zwitterion in the intracellular. L-phenylalanine:pyruvate aminotransferase (EC 2.6.1.58), encoded by Ferpe_1083 or Ferpe_1560 or Ferpe_1706. KEGG R00692.
- 2-oxoglutarate + L-phenylalanine <-> keto-phenylpyruvate + L-glutamate in the intracellular. L-Phenylalanine:2-oxoglutarate aminotransferase (EC 2.6.1.1, 2.6.1.24, 2.6.1.42, 2.6.1.5, 2.6.1.57, 2.6.1.58, 2.6.1.60, 2.6.1.7, 2.6.1.9), encoded by Ferpe_1706 or Ferpe_1083 or Ferpe_1560. KEGG R00694.
- H2O + NAD(+) + L-phenylalanine <-> H(+) + NADH(2-) + NH4(+) + keto-phenylpyruvate in the intracellular. L-phenylalanine:NAD+ oxidoreductase (deaminating) (EC 1.4.1.20, 1.4.1.9), encoded by Ferpe_1083 or Ferpe_1560 or Ferpe_1706. KEGG R00688.
- H2O + dioxygen + L-phenylalanine <-> NH4(+) + keto-phenylpyruvate + hydrogen peroxide in the intracellular. L-Phenylalanine:oxygen oxidoreductase (deaminating) (EC 1.4.3.2), encoded by Ferpe_1083 or Ferpe_1560 or Ferpe_1706. KEGG R00689.

Genes: Ferpe_1259, Ferpe_1083, Ferpe_1560, Ferpe_1706